1816695.3 (emmamglass/ProbioticsAndWomensHealth): Citrate cycle (TCA cycle)
Organism: Bacillus tuaregi
10 reactions and 31 genes.
The model file names no subsystems; reactions are grouped by the subsystem or pathway that their identifiers have in BiGG, VMH, KEGG or MetaCyc, so a group may be only a fragment of its pathway.
Identifiers like bcir:C2I06_14410 are KEGG genes, often of other species, which seem to stand in for this genome's matching genes.

1. Complex_II (rxn30643_c), EC 1.3.5.1
   Succinate + Q ⇌ Fumarate + QH2  (cytosol)
   Genes: bcir:C2I06_14410 or lol:LACOL_1035 or bmet:BMMGA3_12825 or caba:SBC2_75270 or bnc:BCN_0612 or abae:CL176_02520 or gst:HW35_05420 or sutt:SUTMEG_14060 or bmet:BMMGA3_12835 or aoe:Clos_2307 or plut:EI981_09225 or acel:acsn021_35790 or cpy:Cphy_3299 or ssm:Spirs_0850 or bcr:BCAH187_A0764 or aoe:Clos_0588 or amt:Amet_3863 or fva:FV113G1_13610 or bgj:AWC36_10200

2. Fumarate Hydratase (rxn33856_c), EC 4.2.1.2
   L-Malate ⇌ H2O + Fumarate  (cytosol)
   Genes: bon:A361_05760 or cfm:BJL90_00980

3. Malate Dehydrogenase (Nad) (rxn34245_c), EC 1.1.1.299, 1.1.1.37
   L-Malate + NAD ⇌ Oxaloacetate + NADH + H+  (cytosol)
   Genes: aamy:GFC30_3046

4. Citrate Synthase (rxn34204_c), EC 2.3.3.1, 2.3.3.16, 2.3.3.3
   H2O + Acetyl-CoA + Oxaloacetate → Citrate + CoA + H+  (cytosol)
   Genes: ded:DHBDCA_p2801 or bmet:BMMGA3_13060 or far:ABE41_014305

5. Aconitate Hydratase (rxn33231_c), EC 4.2.1.3, 4.2.1.4
   Citrate ⇌ H2O + cis-Aconitate  (cytosol)
   Genes: bacq:DOE78_13455 or bcoa:BF29_367

6. Aconitate Hydratase, Cytoplasmic, Putative / Citrate Hydro-Lyase/Aconitase, Putative (rxn34304_c), EC 4.2.1.3
   cis-Aconitate + H2O ⇌ Isocitrate  (cytosol)
   Genes: bacq:DOE78_13455 or bcoa:BF29_367

7. Isocitrate:Nadp+ Oxidoreductase (rxn32171_c), EC 1.1.1.42
   Isocitrate + NADP ⇌ NADPH + H+ + Oxalosuccinate  (cytosol)
   Genes: bon:A361_22180

8. IDH (ambiguous) (rxn25051_c), EC 1.1.1.42, 4.1.1.-
   Oxalosuccinate + H+ → CO2 + 2-Oxoglutarate  (cytosol)
   Genes: bon:A361_22180

9. Succinate Thiokinase (rxn28991_c), EC 6.2.1.5
   ATP + CoA + Succinate ⇌ ADP + Phosphate + Succinyl-CoA  (cytosol)
   Genes: nmk:CHR53_09620 or gst:HW35_16725

10. Pyruvic Carboxylase (rxn28116_c), EC 6.4.1.1
   ATP + Pyruvate + H2CO3 → ADP + Phosphate + Oxaloacetate + H+  (cytosol)
   Genes: bmet:BMMGA3_05430

Genes: bcir:C2I06_14410, lol:LACOL_1035, bmet:BMMGA3_12825, caba:SBC2_75270, bnc:BCN_0612, abae:CL176_02520, gst:HW35_05420, sutt:SUTMEG_14060, bmet:BMMGA3_12835, aoe:Clos_2307, plut:EI981_09225, acel:acsn021_35790, cpy:Cphy_3299, ssm:Spirs_0850, bcr:BCAH187_A0764, aoe:Clos_0588, amt:Amet_3863, fva:FV113G1_13610, bgj:AWC36_10200, aamy:GFC30_3046, bon:A361_22180, nmk:CHR53_09620, gst:HW35_16725, ded:DHBDCA_p2801, bmet:BMMGA3_13060, far:ABE41_014305, bacq:DOE78_13455, bcoa:BF29_367, bon:A361_05760, cfm:BJL90_00980, bmet:BMMGA3_05430